# Biosynthesis of amino acids - Gordonia sihwensis
KEGG pathway gsi01230
Organism: Gordonia sihwensis (Prokaryotes > Bacteria > Actinomycetota > Gordonia)
Projected from a reference pathway through KEGG orthologs, so not all of it need apply to this organism.
Class: Pathway map

This map presents a modular architecture of the biosynthesis pathways of twenty amino acids, which may be viewed as consisting of the core part and its extensions. The core part is the KEGG module for conversion of three-carbon compounds from glyceraldehyde-3P to pyruvate, together with the pathways around serine and glycine. This KEGG module is the most conserved one in the KEGG MODULE database and is found in almost all the completely sequenced genomes. The extensions are the pathways containing the reaction modules RM001, RM033, RM032, and RM002 for biosynthesis of branched-chain amino acids (left) and basic amino acids (bottom), and the pathways for biosynthesis of histidine and aromatic amino acids (top right). It is interesting to note that the so-called essential amino acids that cannot be synthesized in human and other organisms generally appear in these extensions. Furthermore, the bottom extension of basic amino acids appears to be most divergent containing multiple pathways for lysine biosynthesis and multiple gene sets for arginine biosynthesis.

## Valine/isoleucine biosynthesis, pyruvate => valine / 2-oxobutanoate => isoleucine (module M00019, complete in this genome)
Step 1: Pyruvate => (S)-2-Acetolactate. (S)-2-Acetolactate + CO2 <=> 2 Pyruvate (R00226, EC 2.2.1.6). Catalysed by acetolactate synthase I/II/III large subunit: P5P27_13415; acetolactate synthase I/III small subunit: ilvN (P5P27_13410).
Step 2: (S)-2-Acetolactate <=> 3-Hydroxy-3-methyl-2-oxobutanoic acid (R05071, EC 1.1.1.86). Catalysed by ketol-acid reductoisomerase: ilvC (P5P27_13405).
Step 3: 3-Hydroxy-3-methyl-2-oxobutanoic acid => (R)-2,3-Dihydroxy-3-methylbutanoate. (R)-2,3-Dihydroxy-3-methylbutanoate + NADP+ <=> 3-Hydroxy-3-methyl-2-oxobutanoic acid + NADPH + H+ (R04440, EC 1.1.1.86). Catalysed by ketol-acid reductoisomerase: ilvC.
- Alternative to steps 2-3: (S)-2-Acetolactate => (R)-2,3-Dihydroxy-3-methylbutanoate. (R)-2,3-Dihydroxy-3-methylbutanoate + NADP+ <=> (S)-2-Acetolactate + NADPH + H+ (R04439, EC 1.1.1.86). Catalysed by ketol-acid reductoisomerase: ilvC.
Step 4: (R)-2,3-Dihydroxy-3-methylbutanoate => 3-Methyl-2-oxobutanoic acid. (R)-2,3-Dihydroxy-3-methylbutanoate <=> 3-Methyl-2-oxobutanoic acid + H2O (R04441, EC 4.2.1.9). Catalysed by dihydroxy-acid dehydratase: ilvD (P5P27_13430).
Step 5: 3-Methyl-2-oxobutanoic acid <=> L-Valine. L-Valine + 2-Oxoglutarate <=> 3-Methyl-2-oxobutanoic acid + L-Glutamate (R01214, EC 2.6.1.42). Catalysed by branched-chain amino acid aminotransferase: P5P27_11545.
Step 6: New starting compound: 2-Oxobutanoate => (S)-2-Aceto-2-hydroxybutanoate. Pyruvate + 2-Oxobutanoate <=> (S)-2-Aceto-2-hydroxybutanoate + CO2 (R08648, EC 2.2.1.6). Catalysed by acetolactate synthase I/II/III large subunit: P5P27_13415; acetolactate synthase I/III small subunit: ilvN.
Step 7: (S)-2-Aceto-2-hydroxybutanoate <=> (R)-3-Hydroxy-3-methyl-2-oxopentanoate (R05069, EC 1.1.1.86). Catalysed by ketol-acid reductoisomerase: ilvC.
Step 8: (R)-3-Hydroxy-3-methyl-2-oxopentanoate => (R)-2,3-Dihydroxy-3-methylpentanoate. (R)-2,3-Dihydroxy-3-methylpentanoate + NADP+ <=> (R)-3-Hydroxy-3-methyl-2-oxopentanoate + NADPH + H+ (R05068, EC 1.1.1.86). Catalysed by ketol-acid reductoisomerase: ilvC.
Step 9: (R)-2,3-Dihydroxy-3-methylpentanoate => (S)-3-Methyl-2-oxopentanoic acid. (R)-2,3-Dihydroxy-3-methylpentanoate <=> (S)-3-Methyl-2-oxopentanoic acid + H2O (R05070, EC 4.2.1.9). Catalysed by dihydroxy-acid dehydratase: ilvD.
Step 10: (S)-3-Methyl-2-oxopentanoic acid <=> L-Isoleucine. L-Isoleucine + 2-Oxoglutarate <=> (S)-3-Methyl-2-oxopentanoic acid + L-Glutamate (R02199, EC 2.6.1.42). Catalysed by branched-chain amino acid aminotransferase: P5P27_11545.

## Lysine biosynthesis, succinyl-DAP pathway, aspartate => lysine (module M00016, complete in this genome)
Step 1: L-Aspartate => 4-Phospho-L-aspartate. ATP + L-Aspartate <=> ADP + 4-Phospho-L-aspartate (R00480, EC 2.7.2.4). Catalysed by aspartate kinase: P5P27_17905.
Step 2: 4-Phospho-L-aspartate => L-Aspartate 4-semialdehyde. L-Aspartate 4-semialdehyde + Orthophosphate + NADP+ <=> 4-Phospho-L-aspartate + NADPH + H+ (R02291, EC 1.2.1.11). Catalysed by aspartate-semialdehyde dehydrogenase: P5P27_17900.
Step 3: L-Aspartate 4-semialdehyde => (2S,4S)-4-Hydroxy-2,3,4,5-tetrahydrodipicolinate. L-Aspartate 4-semialdehyde + Pyruvate <=> (2S,4S)-4-Hydroxy-2,3,4,5-tetrahydrodipicolinate + H2O (R10147, EC 4.3.3.7). Catalysed by 4-hydroxy-tetrahydrodipicolinate synthase: dapA (P5P27_03765), dapA (P5P27_07970).
Step 4: (2S,4S)-4-Hydroxy-2,3,4,5-tetrahydrodipicolinate => 2,3,4,5-Tetrahydrodipicolinate. 2,3,4,5-Tetrahydrodipicolinate + NAD+ + H2O <=> (2S,4S)-4-Hydroxy-2,3,4,5-tetrahydrodipicolinate + NADH + H+ (R04198, EC 1.17.1.8). Catalysed by 4-hydroxy-tetrahydrodipicolinate reductase: dapB (P5P27_07895). Alternatively: 2,3,4,5-Tetrahydrodipicolinate + NADP+ + H2O <=> (2S,4S)-4-Hydroxy-2,3,4,5-tetrahydrodipicolinate + NADPH + H+ (R04199, EC 1.17.1.8). Catalysed by 4-hydroxy-tetrahydrodipicolinate reductase: dapB.
Step 5: 2,3,4,5-Tetrahydrodipicolinate => N-Succinyl-2-L-amino-6-oxoheptanedioate. Succinyl-CoA + 2,3,4,5-Tetrahydrodipicolinate + H2O <=> CoA + N-Succinyl-2-L-amino-6-oxoheptanedioate (R04365, EC 2.3.1.117). Catalysed by 2,3,4,5-tetrahydropyridine-2,6-dicarboxylate N-succinyltransferase: dapD (P5P27_13810).
Step 6: N-Succinyl-2-L-amino-6-oxoheptanedioate => N-Succinyl-LL-2,6-diaminoheptanedioate. N-Succinyl-LL-2,6-diaminoheptanedioate + 2-Oxoglutarate <=> N-Succinyl-2-L-amino-6-oxoheptanedioate + L-Glutamate (R04475, EC 2.6.1.17). Catalysed by acetylornithine/N-succinyldiaminopimelate aminotransferase: P5P27_10620; N-succinyldiaminopimelate aminotransferase: P5P27_02690.
Step 7: N-Succinyl-LL-2,6-diaminoheptanedioate => LL-2,6-Diaminoheptanedioate. N-Succinyl-LL-2,6-diaminoheptanedioate + H2O <=> Succinate + LL-2,6-Diaminoheptanedioate (R02734, EC 3.5.1.18). Catalysed by succinyl-diaminopimelate desuccinylase: dapE (P5P27_13805).
Step 8: LL-2,6-Diaminoheptanedioate <=> meso-2,6-Diaminoheptanedioate (R02735, EC 5.1.1.7). Catalysed by diaminopimelate epimerase: dapF (P5P27_08085).
Step 9: meso-2,6-Diaminoheptanedioate => L-Lysine. meso-2,6-Diaminoheptanedioate <=> L-Lysine + CO2 (R00451, EC 4.1.1.20). Catalysed by diaminopimelate decarboxylase: lysA (P5P27_05800).

## Histidine biosynthesis, PRPP => histidine (module M00026, complete in this genome)
Step 1: 5-Phospho-alpha-D-ribose 1-diphosphate => 1-(5-Phospho-D-ribosyl)-ATP. 1-(5-Phospho-D-ribosyl)-ATP + Diphosphate <=> ATP + 5-Phospho-alpha-D-ribose 1-diphosphate (R01071, EC 2.4.2.17). Catalysed by ATP phosphoribosyltransferase: hisG (P5P27_09390).
Step 2: 1-(5-Phospho-D-ribosyl)-ATP => Phosphoribosyl-AMP. 1-(5-Phospho-D-ribosyl)-ATP + H2O <=> Phosphoribosyl-AMP + Diphosphate (R04035, EC 3.6.1.31). Catalysed by phosphoribosyl-ATP pyrophosphohydrolase: P5P27_09385.
Step 3: Phosphoribosyl-AMP => 5-(5-Phospho-D-ribosylaminoformimino)-1-(5-phosphoribosyl)-imidazole-4-carboxamide. Phosphoribosyl-AMP + H2O <=> 5-(5-Phospho-D-ribosylaminoformimino)-1-(5-phosphoribosyl)-imidazole-4-carboxamide (R04037, EC 3.5.4.19). Catalysed by phosphoribosyl-AMP cyclohydrolase: hisI (P5P27_11000).
Step 4: 5-(5-Phospho-D-ribosylaminoformimino)-1-(5-phosphoribosyl)-imidazole-4-carboxamide <=> N-(5'-Phospho-D-1'-ribulosylformimino)-5-amino-1-(5''-phospho-D-ribosyl)-4-imidazolecarboxamide (R04640, EC 5.3.1.16). Catalysed by phosphoribosyl isomerase A: priA (P5P27_11015).
Step 5: N-(5'-Phospho-D-1'-ribulosylformimino)-5-amino-1-(5''-phospho-D-ribosyl)-4-imidazolecarboxamide => D-erythro-1-(Imidazol-4-yl)glycerol 3-phosphate. N-(5'-Phospho-D-1'-ribulosylformimino)-5-amino-1-(5''-phospho-D-ribosyl)-4-imidazolecarboxamide + L-Glutamine <=> D-erythro-1-(Imidazol-4-yl)glycerol 3-phosphate + 1-(5'-Phosphoribosyl)-5-amino-4-imidazolecarboxamide + L-Glutamate (R04558, EC 4.3.2.10). Catalysed by imidazole glycerol-phosphate synthase subunit HisF: hisF (P5P27_11005); imidazole glycerol-phosphate synthase subunit HisH: hisH (P5P27_11025).
Step 6: D-erythro-1-(Imidazol-4-yl)glycerol 3-phosphate => 3-(Imidazol-4-yl)-2-oxopropyl phosphate. D-erythro-1-(Imidazol-4-yl)glycerol 3-phosphate <=> 3-(Imidazol-4-yl)-2-oxopropyl phosphate + H2O (R03457, EC 4.2.1.19). Catalysed by imidazoleglycerol-phosphate dehydratase: hisB (P5P27_11030).
Step 7: 3-(Imidazol-4-yl)-2-oxopropyl phosphate => L-Histidinol phosphate. L-Histidinol phosphate + 2-Oxoglutarate <=> 3-(Imidazol-4-yl)-2-oxopropyl phosphate + L-Glutamate (R03243, EC 2.6.1.9). Catalysed by histidinol-phosphate aminotransferase: hisC (P5P27_00335), P5P27_11035, cobC (P5P27_11735).
Step 8: L-Histidinol phosphate => L-Histidinol. L-Histidinol phosphate + H2O <=> L-Histidinol + Orthophosphate (R03013, EC 3.1.3.15). Catalysed by histidinol-phosphatase: hisN (P5P27_14370).
Step 9: L-Histidinol => L-Histidinal. L-Histidinol + NAD+ <=> L-Histidinal + NADH + H+ (R03012, EC 1.1.1.23). Catalysed by histidinol dehydrogenase: hisD (P5P27_11040).
Step 10: L-Histidinal => L-Histidine. L-Histidinal + H2O + NAD+ <=> L-Histidine + NADH + H+ (R01163, EC 1.1.1.23). Catalysed by histidinol dehydrogenase: hisD.

## Shikimate pathway, phosphoenolpyruvate + erythrose-4P => chorismate (module M00022, complete in this genome)
Step 1: Phosphoenolpyruvate + D-Erythrose 4-phosphate => 2-Dehydro-3-deoxy-D-arabino-heptonate 7-phosphate. Phosphoenolpyruvate + D-Erythrose 4-phosphate + H2O <=> 2-Dehydro-3-deoxy-D-arabino-heptonate 7-phosphate + Orthophosphate (R01826, EC 2.5.1.54). Catalysed by 3-deoxy-7-phosphoheptulonate synthase: P5P27_04205, P5P27_11370.
Step 2: 2-Dehydro-3-deoxy-D-arabino-heptonate 7-phosphate => 3-Dehydroquinate. 2-Dehydro-3-deoxy-D-arabino-heptonate 7-phosphate <=> 3-Dehydroquinate + Orthophosphate (R03083, EC 4.2.3.4). Catalysed by 3-dehydroquinate synthase: aroB (P5P27_08815).
Step 3: 3-Dehydroquinate => 3-Dehydroshikimate. 3-Dehydroquinate <=> 3-Dehydroshikimate + H2O (R03084, EC 4.2.1.10). Catalysed by 3-dehydroquinate dehydratase II: aroQ (P5P27_20150).
Step 4: 3-Dehydroshikimate => Shikimate. Reaction R02413. No gene is listed for this step.
Step 5: Shikimate => Shikimate 3-phosphate. ATP + Shikimate <=> ADP + Shikimate 3-phosphate (R02412, EC 2.7.1.71). Catalysed by shikimate kinase: P5P27_08810.
Step 6: Shikimate 3-phosphate => 5-O-(1-Carboxyvinyl)-3-phosphoshikimate. Phosphoenolpyruvate + Shikimate 3-phosphate <=> Orthophosphate + 5-O-(1-Carboxyvinyl)-3-phosphoshikimate (R03460, EC 2.5.1.19). Catalysed by 3-phosphoshikimate 1-carboxyvinyltransferase: aroA (P5P27_14695).
Step 7: 5-O-(1-Carboxyvinyl)-3-phosphoshikimate => Chorismate. 5-O-(1-Carboxyvinyl)-3-phosphoshikimate <=> Chorismate + Orthophosphate (R01714, EC 4.2.3.5). Catalysed by chorismate synthase: aroC (P5P27_08805).

## Ornithine biosynthesis, glutamate => ornithine (module M00028, complete in this genome)
Step 1: L-Glutamate => N-Acetyl-L-glutamate. Acetyl-CoA + L-Glutamate <=> CoA + N-Acetyl-L-glutamate (R00259, EC 2.3.1.1). Catalysed by amino-acid N-acetyltransferase: P5P27_08000; glutamate N-acetyltransferase / amino-acid N-acetyltransferase: argJ (P5P27_10630).
Step 2: N-Acetyl-L-glutamate => N-Acetyl-L-glutamate 5-phosphate. ATP + N-Acetyl-L-glutamate <=> ADP + N-Acetyl-L-glutamate 5-phosphate (R02649, EC 2.7.2.8). Catalysed by acetylglutamate kinase: argB (P5P27_10625).
Step 3: N-Acetyl-L-glutamate 5-phosphate => N-Acetyl-L-glutamate 5-semialdehyde. N-Acetyl-L-glutamate 5-semialdehyde + Orthophosphate + NADP+ <=> N-Acetyl-L-glutamate 5-phosphate + NADPH + H+ (R03443, EC 1.2.1.38). Catalysed by N-acetyl-gamma-glutamyl-phosphate reductase: argC (P5P27_10635).
Step 4: N-Acetyl-L-glutamate 5-semialdehyde => N-Acetylornithine. N-Acetylornithine + 2-Oxoglutarate <=> N-Acetyl-L-glutamate 5-semialdehyde + L-Glutamate (R02283, EC 2.6.1.11). Catalysed by acetylornithine/N-succinyldiaminopimelate aminotransferase: P5P27_10620.
Step 5: N-Acetylornithine => L-Ornithine. N-Acetylornithine + H2O <=> Acetate + L-Ornithine (R00669, EC 3.5.1.16). Catalysed by acetylornithine deacetylase: P5P27_16645. Alternatively: N-Acetylornithine + L-Glutamate <=> L-Ornithine + N-Acetyl-L-glutamate (R02282, EC 2.3.1.35). Catalysed by glutamate N-acetyltransferase / amino-acid N-acetyltransferase: argJ.

## Glycolysis, core module involving three-carbon compounds (module M00002, complete in this genome)
Step 1: Glycerone phosphate <=> D-Glyceraldehyde 3-phosphate. D-Glyceraldehyde 3-phosphate <=> Glycerone phosphate (R01015, EC 5.3.1.1). Catalysed by triosephosphate isomerase (TIM): tpiA (P5P27_08985).
Step 2: D-Glyceraldehyde 3-phosphate <=> 3-Phospho-D-glyceroyl phosphate. D-Glyceraldehyde 3-phosphate + Orthophosphate + NAD+ <=> 3-Phospho-D-glyceroyl phosphate + NADH + H+ (R01061, EC 1.2.1.12). Catalysed by glyceraldehyde 3-phosphate dehydrogenase (phosphorylating): gap (P5P27_08975).
Step 3: 3-Phospho-D-glyceroyl phosphate <=> 3-Phospho-D-glycerate. ATP + 3-Phospho-D-glycerate <=> ADP + 3-Phospho-D-glyceroyl phosphate (R01512, EC 2.7.2.3). Catalysed by phosphoglycerate kinase: P5P27_08980.
Step 4: 3-Phospho-D-glycerate <=> 2-Phospho-D-glycerate. 2-Phospho-D-glycerate <=> 3-Phospho-D-glycerate (R01518, EC 5.4.2.11). Catalysed by 2,3-bisphosphoglycerate-dependent phosphoglycerate mutase: P5P27_01505.
Step 5: 2-Phospho-D-glycerate <=> Phosphoenolpyruvate. 2-Phospho-D-glycerate <=> Phosphoenolpyruvate + H2O (R00658, EC 4.2.1.11). Catalysed by enolase 1/2/3: eno (P5P27_03845).
Step 6: Phosphoenolpyruvate => Pyruvate. ATP + Pyruvate <=> ADP + Phosphoenolpyruvate (R00200, EC 2.7.1.40). Catalysed by pyruvate kinase: pyk (P5P27_10960).

## Threonine biosynthesis, aspartate => homoserine => threonine (module M00018, complete in this genome)
Step 1: L-Aspartate => 4-Phospho-L-aspartate. Reaction R00480 (P5P27_17905), as in step 1 of module M00016.
Step 2: 4-Phospho-L-aspartate => L-Aspartate 4-semialdehyde. Reaction R02291 (P5P27_17900), as in step 2 of module M00016.
Step 3: L-Aspartate 4-semialdehyde => L-Homoserine. L-Homoserine + NAD+ <=> L-Aspartate 4-semialdehyde + NADH + H+ (R01773, EC 1.1.1.3). Catalysed by homoserine dehydrogenase: P5P27_05805. Alternatively: L-Homoserine + NADP+ <=> L-Aspartate 4-semialdehyde + NADPH + H+ (R01775, EC 1.1.1.3). Catalysed by homoserine dehydrogenase: P5P27_05805.
Step 4: L-Homoserine => O-Phospho-L-homoserine. ATP + L-Homoserine <=> ADP + O-Phospho-L-homoserine (R01771, EC 2.7.1.39). Catalysed by homoserine kinase: thrB (P5P27_05815).
Step 5: O-Phospho-L-homoserine => L-Threonine. O-Phospho-L-homoserine + H2O <=> L-Threonine + Orthophosphate (R01466, EC 4.2.3.1). Catalysed by threonine synthase: thrC (P5P27_05810).

## Pentose phosphate pathway, non-oxidative phase, fructose-6P => ribose-5P (module M00007, complete in this genome)
Step 1: D-Fructose 6-phosphate + D-Glyceraldehyde 3-phosphate <=> D-Erythrose 4-phosphate + D-Xylulose 5-phosphate (R01067, EC 2.2.1.1). Catalysed by transketolase: tkt (P5P27_09040).
Step 2: D-Erythrose 4-phosphate + D-Fructose 6-phosphate <=> Sedoheptulose 7-phosphate + D-Glyceraldehyde 3-phosphate. Sedoheptulose 7-phosphate + D-Glyceraldehyde 3-phosphate <=> D-Erythrose 4-phosphate + D-Fructose 6-phosphate (R08575, EC 2.2.1.2). Catalysed by transaldolase: tal (P5P27_09035).
Step 3: Sedoheptulose 7-phosphate + D-Glyceraldehyde 3-phosphate <=> D-Ribose 5-phosphate + D-Xylulose 5-phosphate (R01641, EC 2.2.1.1). Catalysed by transketolase: tkt.
Step 4: D-Xylulose 5-phosphate <=> D-Ribulose 5-phosphate. D-Ribulose 5-phosphate <=> D-Xylulose 5-phosphate (R01529, EC 5.1.3.1). Catalysed by ribulose-phosphate 3-epimerase: rpe (P5P27_08920).
Step 5: D-Ribulose 5-phosphate <=> D-Ribose 5-phosphate. D-Ribose 5-phosphate <=> D-Ribulose 5-phosphate (R01056, EC 5.3.1.6). Catalysed by ribose 5-phosphate isomerase B: P5P27_07260.

## Serine biosynthesis, glycerate-3P => serine (module M00020, complete in this genome)
Step 1: 3-Phospho-D-glycerate <=> 3-Phosphonooxypyruvate. 3-Phospho-D-glycerate + NAD+ <=> 3-Phosphonooxypyruvate + NADH + H+ (R01513, EC 1.1.1.95). Catalysed by D-3-phosphoglycerate dehydrogenase / 2-oxoglutarate reductase: serA (P5P27_13385).
Step 2: 3-Phosphonooxypyruvate <=> O-Phospho-L-serine. O-Phospho-L-serine + 2-Oxoglutarate <=> 3-Phosphonooxypyruvate + L-Glutamate (R04173, EC 2.6.1.52). Catalysed by phosphoserine aminotransferase: serC (P5P27_02790).
Step 3: O-Phospho-L-serine => L-Serine. O-Phospho-L-serine + H2O <=> L-Serine + Orthophosphate (R00582, EC 3.1.3.3). Catalysed by phosphoserine phosphatase: serB (P5P27_13655).

## Citrate cycle, first carbon oxidation, oxaloacetate => 2-oxoglutarate (module M00010, complete in this genome)
Step 1: Oxaloacetate + Acetyl-CoA => Citrate. Citrate + CoA <=> Acetyl-CoA + H2O + Oxaloacetate (R00351, EC 2.3.3.1, 2.3.3.5). Catalysed by citrate synthase: P5P27_02835, P5P27_05070, P5P27_05075; 2-methylcitrate synthase: P5P27_05430.
Step 2: Citrate => Isocitrate. Citrate <=> cis-Aconitate + H2O (R01325, EC 4.2.1.3). Catalysed by aconitate hydratase A / 2-methylisocitrate dehydratase: acnA (P5P27_09195). Then: Isocitrate <=> cis-Aconitate + H2O (R01900, EC 4.2.1.3). Catalysed by aconitate hydratase A / 2-methylisocitrate dehydratase: acnA. Alternatively: Citrate <=> Isocitrate (R01324, EC 4.2.1.3). Catalysed by aconitate hydratase A / 2-methylisocitrate dehydratase: acnA.
Step 3: Isocitrate => 2-Oxoglutarate. Isocitrate + NADP+ <=> Oxalosuccinate + NADPH + H+ (R01899, EC 1.1.1.42). Catalysed by isocitrate dehydrogenase: P5P27_05130, P5P27_07035. Then: Oxalosuccinate <=> 2-Oxoglutarate + CO2 (R00268, EC 1.1.1.42). Catalysed by isocitrate dehydrogenase: P5P27_05130, P5P27_07035. Alternatively: Isocitrate + NADP+ <=> 2-Oxoglutarate + CO2 + NADPH + H+ (R00267, EC 1.1.1.42). Catalysed by isocitrate dehydrogenase: P5P27_05130, P5P27_07035.

## Proline biosynthesis, glutamate => proline (module M00015, complete in this genome)
Step 1: L-Glutamate => L-Glutamyl 5-phosphate. ATP + L-Glutamate <=> ADP + L-Glutamyl 5-phosphate (R00239, EC 2.7.2.11). Catalysed by glutamate 5-kinase: proB (P5P27_07390).
Step 2: L-Glutamyl 5-phosphate => L-Glutamate 5-semialdehyde. L-Glutamate 5-semialdehyde + Orthophosphate + NADP+ <=> L-Glutamyl 5-phosphate + NADPH + H+ (R03313, EC 1.2.1.41). Catalysed by glutamate-5-semialdehyde dehydrogenase: P5P27_13200.
Step 3: L-Glutamate 5-semialdehyde => (S)-1-Pyrroline-5-carboxylate. L-Glutamate 5-semialdehyde <=> (S)-1-Pyrroline-5-carboxylate + H2O (R03314). Non-enzymatic.
Step 4: (S)-1-Pyrroline-5-carboxylate => L-Proline. L-Proline + NADP+ <=> (S)-1-Pyrroline-5-carboxylate + NADPH + H+ (R01251, EC 1.5.1.2). Catalysed by pyrroline-5-carboxylate reductase: proC (P5P27_01550).

## Arginine biosynthesis, ornithine => arginine (module M00844, complete in this genome)
Step 1: Carbamoyl phosphate + L-Ornithine => L-Citrulline. Carbamoyl phosphate + L-Ornithine <=> Orthophosphate + L-Citrulline (R01398, EC 2.1.3.3). Catalysed by ornithine carbamoyltransferase: argF (P5P27_10615).
Step 2: L-Citrulline + L-Aspartate => N-(L-Arginino)succinate. ATP + L-Citrulline + L-Aspartate <=> AMP + Diphosphate + N-(L-Arginino)succinate (R01954, EC 6.3.4.5). Catalysed by argininosuccinate synthase: argG (P5P27_18920).
Step 3: N-(L-Arginino)succinate => L-Arginine + Fumarate. N-(L-Arginino)succinate <=> Fumarate + L-Arginine (R01086, EC 4.3.2.1). Catalysed by argininosuccinate lyase: argH (P5P27_10605).

## Cysteine biosynthesis, serine => cysteine (module M00021, complete in this genome)
Step 1: L-Serine => O-Acetyl-L-serine. L-Serine + Acetyl-CoA <=> O-Acetyl-L-serine + CoA (R00586, EC 2.3.1.30). Catalysed by serine O-acetyltransferase: cysE (P5P27_04920).
Step 2: O-Acetyl-L-serine + Hydrogen sulfide => L-Cysteine. O-Acetyl-L-serine + Hydrogen sulfide <=> L-Cysteine + Acetate (R00897, EC 2.5.1.47). Catalysed by cysteine synthase: P5P27_01675, cysK (P5P27_04925).

## Methionine biosynthesis, aspartate => homoserine => methionine (module M00017, partly present)
Step 1: L-Aspartate => 4-Phospho-L-aspartate. Reaction R00480 (P5P27_17905), as in step 1 of module M00016.
Step 2: 4-Phospho-L-aspartate => L-Aspartate 4-semialdehyde. Reaction R02291 (P5P27_17900), as in step 2 of module M00016.
Step 3: L-Aspartate 4-semialdehyde => L-Homoserine. Reaction R01773 (P5P27_05805), as in step 3 of module M00018. Alternatively: Reaction R01775 (P5P27_05805), as in step 3 of module M00018.
Step 4: L-Homoserine => O-Succinyl-L-homoserine. Succinyl-CoA + L-Homoserine <=> CoA + O-Succinyl-L-homoserine (R01777, EC 2.3.1.46). Catalysed by homoserine O-acetyltransferase/O-succinyltransferase: P5P27_05120; homoserine O-succinyltransferase/O-acetyltransferase: metA (P5P27_09685).
Step 5: O-Succinyl-L-homoserine => L-Cystathionine. O-Succinyl-L-homoserine + L-Cysteine <=> L-Cystathionine + Succinate (R03260, EC 2.5.1.48). Catalysed by cystathionine gamma-synthase: P5P27_04155.
Step 6: From the product of step 3: L-Homoserine => O-Phospho-L-homoserine. Reaction R01771 (thrB), as in step 4 of module M00018.
Step 7: O-Phospho-L-homoserine => L-Cystathionine. Reaction R13363. No gene is listed for this step.
Step 8: L-Cystathionine => L-Homocysteine. Reaction R01286. No gene is listed for this step.
Step 9: L-Homocysteine => L-Methionine. 5-Methyltetrahydrofolate + L-Homocysteine <=> Tetrahydrofolate + L-Methionine (R00946, EC 2.1.1.13). Catalysed by 5-methyltetrahydrofolate--homocysteine methyltransferase: metH (P5P27_09370). Alternatively: 5-Methyltetrahydropteroyltri-L-glutamate + L-Homocysteine <=> Tetrahydropteroyltri-L-glutamate + L-Methionine (R04405, EC 2.1.1.14). Catalysed by 5-methyltetrahydropteroyltriglutamate--homocysteine methyltransferase: metE (P5P27_01115), metE (P5P27_05450).

## Tryptophan biosynthesis, chorismate => tryptophan (module M00023, partly present)
Step 1: Chorismate => Anthranilate. Chorismate + Ammonia <=> Anthranilate + Pyruvate + H2O (R00985, EC 4.1.3.27). Catalysed by anthranilate synthase component I: P5P27_10990. Alternatively: Chorismate + L-Glutamine <=> Anthranilate + Pyruvate + L-Glutamate (R00986, EC 4.1.3.27). Catalysed by anthranilate synthase component I: P5P27_10990.
Step 2: Anthranilate => N-(5-Phospho-D-ribosyl)anthranilate. N-(5-Phospho-D-ribosyl)anthranilate + Diphosphate <=> Anthranilate + 5-Phospho-alpha-D-ribose 1-diphosphate (R01073, EC 2.4.2.18). Catalysed by anthranilate phosphoribosyltransferase: trpD (P5P27_11460).
Step 3: N-(5-Phospho-D-ribosyl)anthranilate <=> 1-(2-Carboxyphenylamino)-1-deoxy-D-ribulose 5-phosphate (R03509, EC 5.3.1.24). Catalysed by phosphoribosylanthranilate isomerase: P5P27_04000; phosphoribosyl isomerase A: priA.
Step 4: 1-(2-Carboxyphenylamino)-1-deoxy-D-ribulose 5-phosphate => Indoleglycerol phosphate. 1-(2-Carboxyphenylamino)-1-deoxy-D-ribulose 5-phosphate <=> Indoleglycerol phosphate + CO2 + H2O (R03508, EC 4.1.1.48). Catalysed by indole-3-glycerol phosphate synthase: trpC (P5P27_10980).
Step 5: Indoleglycerol phosphate => L-Tryptophan. L-Serine + Indoleglycerol phosphate <=> L-Tryptophan + D-Glyceraldehyde 3-phosphate + H2O (R02722, EC 4.2.1.20). Catalysed by tryptophan synthase alpha chain: trpA (P5P27_10970); tryptophan synthase beta chain: trpB (P5P27_10975); tryptophan synthase beta chain: P5P27_18930.

## Phenylalanine biosynthesis, chorismate => phenylpyruvate => phenylalanine (module M00024, partly present)
Step 1: Chorismate <=> Prephenate (R01715, EC 5.4.99.5). Catalysed by chorismate mutase: P5P27_02990.
Step 2: Prephenate => Phenylpyruvate. Prephenate <=> Phenylpyruvate + H2O + CO2 (R01373, EC 4.2.1.51). Catalysed by prephenate dehydratase: pheA (P5P27_19955).
Step 3: Phenylpyruvate => L-Phenylalanine. L-Phenylalanine + 2-Oxoglutarate <=> Phenylpyruvate + L-Glutamate (R00694, EC 2.6.1.9). Catalysed by histidinol-phosphate aminotransferase: hisC, P5P27_11035, cobC.

## Tyrosine biosynthesis, chorismate => HPP => tyrosine (module M00025, partly present)
Step 1: Chorismate => Prephenate. Reaction R01715 (P5P27_02990), as in step 1 of module M00024.
Step 2: Prephenate => 3-(4-Hydroxyphenyl)pyruvate. Prephenate + NAD+ <=> 3-(4-Hydroxyphenyl)pyruvate + CO2 + NADH + H+ (R01728, EC 1.3.1.12). Catalysed by prephenate dehydrogenase: P5P27_00420.
Step 3: 3-(4-Hydroxyphenyl)pyruvate => L-Tyrosine. L-Tyrosine + 2-Oxoglutarate <=> 3-(4-Hydroxyphenyl)pyruvate + L-Glutamate (R00734, EC 2.6.1.9). Catalysed by histidinol-phosphate aminotransferase: hisC, P5P27_11035, cobC.

## Isoleucine biosynthesis, pyruvate => 2-oxobutanoate (module M00535, partly present)
Step 1: Pyruvate => (R)-2-Methylmalate. Reaction R07399. No gene is listed for this step.
Step 2: (R)-2-Methylmalate => 2-Methylmaleate. (R)-2-Methylmalate <=> 2-Methylmaleate + H2O (R03896, EC 4.2.1.35). Catalysed by 3-isopropylmalate/(R)-2-methylmalate dehydratase large subunit: leuC (P5P27_13305); 3-isopropylmalate/(R)-2-methylmalate dehydratase small subunit: leuD (P5P27_13300).
Step 3: 2-Methylmaleate => D-erythro-3-Methylmalate. 2-Methylmaleate + H2O <=> D-erythro-3-Methylmalate (R03898, EC 4.2.1.35). Catalysed by 3-isopropylmalate/(R)-2-methylmalate dehydratase large subunit: leuC; 3-isopropylmalate/(R)-2-methylmalate dehydratase small subunit: leuD.
Step 4: D-erythro-3-Methylmalate => 2-Oxobutanoate. 2-Oxobutanoate + CO2 + NADH + H+ <=> D-erythro-3-Methylmalate + NAD+ (R00994, EC 1.1.1.85). Catalysed by 3-isopropylmalate dehydrogenase: P5P27_10920, P5P27_13380.

## Formaldehyde assimilation, ribulose monophosphate pathway (module M00345, partly present)
Step 1: D-Ribulose 5-phosphate + Formaldehyde <=> D-arabino-Hex-3-ulose 6-phosphate. Reaction R05338. No gene is listed for this step.
Step 2: D-arabino-Hex-3-ulose 6-phosphate <=> D-Fructose 6-phosphate. Reaction R05339. No gene is listed for this step.
Step 3: D-Fructose 6-phosphate <=> D-Fructose 1,6-bisphosphate. ATP + D-Fructose 6-phosphate <=> ADP + D-Fructose 1,6-bisphosphate (R00756, EC 2.7.1.11). Catalysed by ATP-dependent phosphofructokinase / diphosphate-dependent phosphofructokinase: P5P27_13455.
Step 4: D-Fructose 1,6-bisphosphate <=> D-Glyceraldehyde 3-phosphate. D-Fructose 1,6-bisphosphate <=> Glycerone phosphate + D-Glyceraldehyde 3-phosphate (R01068, EC 4.1.2.13). Catalysed by fructose-bisphosphate aldolase, class II: fbaA (P5P27_16615); fructose-bisphosphate aldolase / 2-amino-3,7-dideoxy-D-threo-hept-6-ulosonate synthase: P5P27_03650.

## Further reactions
- N-Acetyl-L-citrulline => L-Citrulline. N-Acetyl-L-citrulline + H2O <=> Acetate + L-Citrulline (R09107, EC 3.5.1.16). Catalysed by acetylornithine deacetylase: P5P27_16645.
- L-Threonine => 2-Oxobutanoate. L-Threonine <=> 2-Oxobutanoate + Ammonia (R00996, EC 4.3.1.19). Catalysed by threonine dehydratase: ilvA (P5P27_11165).
- L-Methionine => S-Adenosyl-L-methionine. Orthophosphate + Diphosphate + S-Adenosyl-L-methionine <=> ATP + L-Methionine + H2O (R00177, EC 2.5.1.6). Catalysed by S-adenosylmethionine synthetase: metK (P5P27_08900).
- S-Adenosyl-L-homocysteine => S-Ribosyl-L-homocysteine. S-Adenosyl-L-homocysteine + H2O <=> S-Ribosyl-L-homocysteine + Adenine (R00194, EC 3.2.2.9). Catalysed by adenosylhomocysteine nucleosidase: P5P27_14135.
- L-Arogenate => L-Phenylalanine. L-Arogenate <=> L-Phenylalanine + H2O + CO2 (R00691, EC 4.2.1.51). Catalysed by prephenate dehydratase: pheA.
- L-Serine + L-Homocysteine => L-Cystathionine. L-Serine + L-Homocysteine <=> L-Cystathionine + H2O (R01290, EC 4.2.1.22). Catalysed by cystathionine beta-synthase: P5P27_04150.
- D-Ribose 5-phosphate => 5-Phospho-alpha-D-ribose 1-diphosphate. ATP + D-Ribose 5-phosphate <=> AMP + 5-Phospho-alpha-D-ribose 1-diphosphate (R01049, EC 2.7.6.1). Catalysed by ribose-phosphate pyrophosphokinase: P5P27_03610.
- L-Aspartate 4-semialdehyde => L-2,4-Diaminobutanoate. L-Glutamate + L-Aspartate 4-semialdehyde <=> 2-Oxoglutarate + L-2,4-Diaminobutanoate (R06977, EC 2.6.1.76). Catalysed by diaminobutyrate-2-oxoglutarate transaminase: ectB (P5P27_07400).
- Pyruvate => Oxaloacetate. ATP + Pyruvate + HCO3- <=> ADP + Orthophosphate + Oxaloacetate (R00344, EC 6.4.1.1). Catalysed by pyruvate carboxylase: P5P27_05435, P5P27_10850.
- 3-Methyl-2-oxobutanoic acid => alpha-Isopropylmalate. alpha-Isopropylmalate + CoA <=> Acetyl-CoA + 3-Methyl-2-oxobutanoic acid + H2O (R01213, EC 2.3.3.13). Catalysed by 2-isopropylmalate synthase: P5P27_10325, leuA (P5P27_17930).
- alpha-Isopropylmalate => (2R,3S)-3-Isopropylmalate. (2R,3S)-3-Isopropylmalate <=> alpha-Isopropylmalate (R10170, EC 4.2.1.33). Catalysed by 3-isopropylmalate/(R)-2-methylmalate dehydratase large subunit: leuC; 3-isopropylmalate/(R)-2-methylmalate dehydratase small subunit: leuD.
- (2R,3S)-3-Isopropylmalate => 4-Methyl-2-oxopentanoate. (2R,3S)-3-Isopropylmalate + NAD+ <=> 4-Methyl-2-oxopentanoate + CO2 + NADH + H+ (R10052, EC 1.1.1.85). Catalysed by 3-isopropylmalate dehydrogenase: P5P27_10920, P5P27_13380.
- L-Aspartate => L-Asparagine. ATP + L-Aspartate + L-Glutamine + H2O <=> AMP + Diphosphate + L-Asparagine + L-Glutamate (R00578, EC 6.3.5.4). Catalysed by asparagine synthase (glutamine-hydrolysing): asnB (P5P27_11510).
- L-Glutamate => L-Glutamine. ATP + L-Glutamate + Ammonia <=> ADP + Orthophosphate + L-Glutamine (R00253, EC 6.3.1.2). Catalysed by glutamine synthetase: glnA (P5P27_11625), glnA (P5P27_11685).
- L-Glutamine => L-Glutamate. 2 L-Glutamate + NADP+ <=> L-Glutamine + 2-Oxoglutarate + NADPH + H+ (R00114, EC 1.4.1.13). Catalysed by glutamate synthase (NADPH) large chain: gltB (P5P27_19685); glutamate synthase (NADPH) small chain: P5P27_19690.
- Glycine <=> L-Serine. 5,10-Methylenetetrahydrofolate + Glycine + H2O <=> Tetrahydrofolate + L-Serine (R00945, EC 2.1.2.1). Catalysed by glycine hydroxymethyltransferase: glyA (P5P27_04250), P5P27_05850.
- L-Serine => Pyruvate. L-Serine <=> Pyruvate + Ammonia (R00220, EC 4.3.1.19). Catalysed by threonine dehydratase: ilvA.
- 2-Oxoglutarate <=> L-Glutamate. L-Alanine + 2-Oxoglutarate <=> Pyruvate + L-Glutamate (R00258, EC 2.6.1.2). Catalysed by alanine-synthesizing transaminase: P5P27_00875.
- (S)-1-Pyrroline-5-carboxylate => L-Proline. L-Proline + NAD+ <=> (S)-1-Pyrroline-5-carboxylate + NADH + H+ (R01248, EC 1.5.1.2). Catalysed by pyrroline-5-carboxylate reductase: proC.
- O-Phospho-L-serine => L-Cysteine. O-Phospho-L-serine + Hydrogen sulfide <=> L-Cysteine + Orthophosphate (R07274, EC 2.5.1.47). Catalysed by cysteine synthase: P5P27_01675, cysK.
- L-Histidinol => L-Histidine. L-Histidinol + 2 NAD+ + H2O <=> L-Histidine + 2 NADH + 2 H+ (R01158, EC 1.1.1.23). Catalysed by histidinol dehydrogenase: hisD.
- L-Leucine <=> 4-Methyl-2-oxopentanoate. L-Leucine + 2-Oxoglutarate <=> 4-Methyl-2-oxopentanoate + L-Glutamate (R01090, EC 2.6.1.42). Catalysed by branched-chain amino acid aminotransferase: P5P27_11545.

## Modules complete in this genome
- Valine/isoleucine biosynthesis, pyruvate => valine / 2-oxobutanoate => isoleucine (M00019)
- Serine biosynthesis, glycerate-3P => serine (M00020)
- Cysteine biosynthesis, serine => cysteine (M00021)
- Shikimate pathway, phosphoenolpyruvate + erythrose-4P => chorismate (M00022)
- Histidine biosynthesis, PRPP => histidine (M00026)
- Ornithine biosynthesis, glutamate => ornithine (M00028)
- Ectoine biosynthesis, aspartate => ectoine (M00033)
- Citrate cycle, first carbon oxidation, oxaloacetate => 2-oxoglutarate (M00010)
- Glycolysis, core module involving three-carbon compounds (M00002)
- PRPP biosynthesis, ribose-5P => PRPP (M00005)
- Pentose phosphate pathway, non-oxidative phase, fructose-6P => ribose-5P (M00007)
- Proline biosynthesis, glutamate => proline (M00015)
- Lysine biosynthesis, succinyl-DAP pathway, aspartate => lysine (M00016)
- Threonine biosynthesis, aspartate => homoserine => threonine (M00018)
- Isoleucine biosynthesis, threonine => 2-oxobutanoate => isoleucine (M00570)
- Leucine biosynthesis, 2-oxoisovalerate => 2-oxoisocaproate (M00432)
- Arginine biosynthesis, ornithine => arginine (M00844)
